Enterobacter-Hormaechei (paromita98/RECONSTRUCTION-OF-GENOME-SCALE-METABOLIC-MODEL): phenol degradation I (aerobic)
Organism: Enterobacter hormaechei
7 reactions.

1. phenol,NADPH:oxogen oxidoreductase (2-hydroxylating) (rxn00586_c0), EC 1.14.13.7
   H+ + O2 + NADPH + Phenol → H2O + NADP + Catechol  (cytosol)
   KEGG R00815; MetaNetX MNXR106703

2. Toluene,NADPH:oxogen oxidoreductase (2-hydroxylating) (rxn02540_c0), EC 1.14.13.7
   H+ + O2 + NADPH + Toluol → H2O + NADP + o-Cresol  (cytosol)
   KEGG R03560; MetaNetX MNXR108252

3. o-Cresol,NADPH:oxogen oxidoreductase (2-hydroxylating) (rxn02577_c0), EC 1.14.13.7
   H+ + O2 + NADPH + o-Cresol → H2O + NADP + 3-Methylcatechol  (cytosol)
   KEGG R03608; MetaNetX MNXR108290

4. 3-Cresol,NADPH:oxogen oxidoreductase (2-hydroxylating) (rxn02545_c0), EC 1.14.13.7
   H+ + O2 + NADPH + m-Cresol → H2O + NADP + 3-Methylcatechol  (cytosol)
   KEGG R03566; MetaNetX MNXR108257

5. 4-Cresol,NADPH:oxogen oxidoreductase (2-hydroxylating) (rxn02547_c0), EC 1.14.13.7
   H+ + O2 + NADPH + p-Cresol → H2O + NADP + 3-Methylcatechol  (cytosol)

6. Resorcinol,NADPH:oxogen oxidoreductase (2-hydroxylating) (rxn03563_c0), EC 1.14.13.7
   H+ + O2 + NADPH + Resorcin → H2O + NADP + Hydroxyquinol  (cytosol)
   KEGG R05249; MetaNetX MNXR109424

7. 4-Cresol,NADPH:oxogen oxidoreductase (2-hydroxylating) (rxn11985_c0), EC 1.14.13.7
   H+ + O2 + NADPH + p-Cresol → H2O + NADP + 4-Methylcatechol  (cytosol)
   KEGG R03568; MetaNetX MNXR108259